One subsystem of Results_151006_Anaerobic_0.25_iMM904_NADcorrected_1127_FTHFLm_Rintala_Anaerobic (tlawrence3/Tasmanian-Devil), a genome-scale metabolic model of Saccharomyces cerevisiae S288C: 5 reactions and 6 genes.
The model file names no subsystems; reactions are grouped by the subsystem or pathway that their identifiers have in BiGG, VMH, KEGG or MetaCyc, so a group may be only a fragment of its pathway.

1. Homoserine dehydrogenase  NADH   irreversible, EC 1.1.1.3
   L Aspartate 4 semialdehyde + H + Nicotinamide adenine dinucleotide reduced => L_Homoserine + NAD+  (cytosol)
   Genes: HOM6 [YJR139C]

2. Phosphoglycerate dehydrogenase, EC 1.1.1.95
   3 Phospho D glycerate + NAD+ => 3_Phosphohydroxypyruvate + H + Nicotinamide adenine dinucleotide reduced  (cytosol)
   Genes: SER3 [YER081W] or SER33 [YIL074C]

3. Phosphoserine transaminase, EC 2.6.1.52
   3_Phosphohydroxypyruvate + L_Glutamate => 2_Oxoglutarate + O Phospho L serine  (cytosol)
   Genes: SER1 [YOR184W]

4. Phosphoserine phosphatase (L-serine), EC 3.1.3.3
   H2O + O Phospho L serine => Phosphate + L_Serine  (cytosol)
   Genes: SER2 [YGR208W]

5. Glycine hydroxymethyltransferase, reversible, EC 2.1.2.1
   L_Serine + 5 6 7 8 Tetrahydrofolate <=> Glycine + H2O + 5 10 Methylenetetrahydrofolate  (cytosol)
   Genes: SHM2 [YLR058C]

Subsystem: Glycine and Serine Metabolism